Methylglyoxal Degradation I (SMP0350044, PW355828)

Organism: Escherichia coli O157:H7 str. TW14359
Category: Metabolite Pathway / Metabolic
Propagated by homology from SMP0002125

Description
The degradation of methylglyoxal starts with methylglyoxal being degraded by interacting with glutathione and a glyoxalase resulting in the release of a (R)-S-lactoylglutatione. This compound in turn reacts with a water molecule through a glyoxalase II resulting in the releas of glutathione, a hydrogen ion and an R-lactate. The R-lactate in turn reacts with an ubiquinone through a D-lactate dehydrogenase resulting in the release of an ubiquinol and a pyruvate which can then be incorporated the pyruvate metabolism

References
PMID 9047352, PMID 9628737, PMID 9278503, PMID 16738553, PMID 17196158, PMID 6386470, PMID 3882663, PMID 4582730